Salmonella_typhimurium_LT2_SEED_model (yw595/SEED): Thiamine metabolism
Organism: Salmonella enterica subsp. enterica serovar Typhimurium str. LT2
8 reactions and 7 genes.
The model file names no subsystems; reactions are grouped by the subsystem or pathway that their identifiers have in BiGG, VMH, KEGG or MetaCyc, so a group may be only a fragment of its pathway.

- Pyruvate + H+ + Glyceraldehyde3-phosphate => CO2 + 1-deoxy-D-xylulose5-phosphate in the cytosol. 1-Deoxy-D-xylulose-5-phosphate pyruvate-lyase (carboxylating) (EC 2.2.1.7), encoded by peg.407.
- ATP + Thiamin <=> ADP + Thiamine phosphate in the cytosol. ATP:thiamine phosphotransferase (EC 2.7.1.89), encoded by peg.1169.
- ATP + Thiamine phosphate <=> ADP + TPP in the cytosol. ATP:thiamin-phosphate phosphotransferase (EC 2.7.4.16), encoded by peg.404.
- H+ + 4-Methyl-5--2-phosphoethyl-thiazole + 4-Amino-2-methyl-5-diphosphomethylpyrimidine <=> PPi + Thiamine phosphate in the cytosol. 2-Methyl-4-amino-5-hydroxymethylpyrimidine-diphosphate:4-methyl-5- (EC 2.5.1.3), encoded by peg.4005.
- H2O + Thiamin <=> H+ + Toxopyrimidine + 4-Methyl-5--2-hydroxyethyl-thiazole in the cytosol. Thiamin hydrolase (EC 3.5.99.2), encoded by AUTOCOMPLETION.
- ATP + Toxopyrimidine <=> ADP + 4-Amino-5-phosphomethyl-2-methylpyrimidine in the cytosol. ATP:4-amino-5-hydroxymethyl-2-methylpyrimidine 5-phosphotransferase (EC 2.7.1.49), encoded by peg.2071.
- ATP + 4-Amino-5-phosphomethyl-2-methylpyrimidine <=> ADP + 4-Amino-2-methyl-5-diphosphomethylpyrimidine in the cytosol. ATP:4-amino-2-methyl-5-phosphomethylpyrimidine phosphotransferase (EC 2.7.4.7), encoded by peg.2071.
- ATP + 4-Methyl-5--2-hydroxyethyl-thiazole <=> ADP + 4-Methyl-5--2-phosphoethyl-thiazole in the cytosol. ATP:4-methyl-5-(2-hydroxyethyl)-thiazole 2-phosphotransferase (EC 2.7.1.50), encoded by peg.2072.

Genes: peg.407, peg.2071, peg.404, peg.4005, peg.1169, peg.2072, AUTOCOMPLETION